SRR9206394.asm1 (Gibbons-Lab/2021_microbiome_course_data): Fatty Acid Degradation
Organism: an organism or community that the file does not name
5 reactions and 7 genes.
The model file names no subsystems; reactions are grouped by the subsystem or pathway that their identifiers have in BiGG, VMH, KEGG or MetaCyc, so a group may be only a fragment of its pathway.

- Crotonoyl-CoA + H+ + Nicotinamide adenine dinucleotide - reduced → Butanoyl-CoA + Nicotinamide adenine dinucleotide in the cytosol. Acyl-CoA dehydrogenase (butanoyl-CoA) (EC 1.3.1.44, 1.3.1.9, 1.3.99.2), encoded by k141_98_28.
- H+ + Trans-Hex-2-enoyl-CoA + Nicotinamide adenine dinucleotide - reduced ⇌ Hexanoyl-CoA (n-C6:0CoA) + Nicotinamide adenine dinucleotide in the cytosol. Acyl-CoA dehydrogenase (hexanoyl-CoA) (EC 1.3.1.44), encoded by k141_98_28.
- Nicotinamide adenine dinucleotide + Octanoyl-CoA (n-C8:0CoA) ⇌ H+ + Nicotinamide adenine dinucleotide - reduced + Trans-Oct-2-enoyl-CoA in the cytosol. Acyl-CoA dehydrogenase (octanoyl-CoA) (EC 1.3.99.3), encoded by k141_98_28.
- ATP + Coenzyme A + Tetradecanoate (n-C14:0) → AMP + Diphosphate + Tetradecanoyl-CoA (n-C14:0CoA) in the cytosol. Fatty acid  CoA ligase  tetradecanoate, encoded by k141_40_28 or k141_47_60 or k141_51_130 or k141_66_84 or k141_86_96 or k141_87_15.
- Nicotinamide adenine dinucleotide + Tetradecanoyl-CoA (n-C14:0CoA) ⇌ H+ + Nicotinamide adenine dinucleotide - reduced + Trans-Tetradec-2-enoyl-CoA in the cytosol. Acyl-CoA dehydrogenase (tetradecanoyl-CoA) (EC 1.3.99.3), encoded by k141_98_28.

Genes: k141_98_28, k141_40_28, k141_47_60, k141_51_130, k141_66_84, k141_86_96, k141_87_15